AGORA2 Streptococcus downei MFe28: Pyruvate metabolism
Organism: Streptococcus downei MFe28
13 reactions and 17 genes.

1. acetaldehyde dehydrogenase (acetylating) (ACALD), EC 1.2.1.10
   Acetaldehyde + Coenzyme A + Nicotinamide adenine dinucleotide <-> Acetyl-CoA + proton + Nicotinamide adenine dinucleotide - reduced  (cytosol)
   Genes: Streptococcus_downei_MFe28__.RAST.CDS.124

2. Acetyl-CoA:carbon-dioxide ligase (ADP-forming) (ACCOACL), EC 6.4.1.2
   Acetyl-CoA + Carboxybiotin-carboxyl-carrier protein -> Holocarboxylase (biotin covalent bound to Lys residue of apoC) + Malonyl-CoA  (cytosol)
   Genes: Streptococcus_downei_MFe28__.RAST.CDS.101 and Streptococcus_downei_MFe28__.RAST.CDS.100

3. phosphotransacetylase (PTAr), EC 2.3.1.8
   Acetyl-CoA + hydrogenphosphate <-> Acetyl phosphate + Coenzyme A  (cytosol)
   Genes: Streptococcus_downei_MFe28__.RAST.CDS.1347

4. acetate kinase (ACKr), EC 2.7.2.1
   Acetate + ATP <-> Acetyl phosphate + ADP  (cytosol)
   Genes: Streptococcus_downei_MFe28__.RAST.CDS.543

5. alcohol dehydrogenase (glycerol) (ALCD19), EC 1.1.1.1
   D-Glyceraldehyde + proton + Nicotinamide adenine dinucleotide - reduced <-> Glycerol + Nicotinamide adenine dinucleotide  (cytosol)
   Genes: Streptococcus_downei_MFe28__.RAST.CDS.124 or Streptococcus_downei_MFe28__.RAST.CDS.57

6. L-Lactate dehydrogenase, irreversible (L_LACD)
   2 Ferricytochrome c + L-lactate -> 2 Ferrocytochrome C + 2 proton + Pyruvate  (cytosol)
   Genes: Streptococcus_downei_MFe28__.RAST.CDS.1254 or Streptococcus_downei_MFe28__.RAST.CDS.1351

7. pyruvate formate lyase (PFL), EC 2.3.1.54
   Coenzyme A + Pyruvate -> Acetyl-CoA + Formate  (cytosol)
   Genes: (Streptococcus_downei_MFe28__.RAST.CDS.738 or Streptococcus_downei_MFe28__.RAST.CDS.23) or Streptococcus_downei_MFe28__.RAST.CDS.1964

8. L-Lactate dehydrogenase (ubiquinone) (L_LACD2), EC 1.1.2.3
   L-lactate + Ubiquinone-8 -> Pyruvate + Ubiquinol-8  (cytosol)
   Genes: Streptococcus_downei_MFe28__.RAST.CDS.1254 or Streptococcus_downei_MFe28__.RAST.CDS.1351

9. L-Lactate dehydrogenase (menaquinone) (L_LACD3), EC 1.1.2.3
   L-lactate + Menaquinone 8 -> Menaquinol 8 + Pyruvate  (cytosol)
   Genes: Streptococcus_downei_MFe28__.RAST.CDS.1351 or Streptococcus_downei_MFe28__.RAST.CDS.1254

10. phosphoenolpyruvate carboxylase, reversible (PPCr), EC 4.1.1.31
   proton + Oxaloacetate + hydrogenphosphate <-> Carbon dioxide + Water + Phosphoenolpyruvate  (cytosol)
   Genes: Streptococcus_downei_MFe28__.RAST.CDS.1958

11. Dihydroxyacetone phosphotransferase (DHAPT), EC 2.7.1.121
   glycerone + Phosphoenolpyruvate -> Dihydroxyacetone phosphate + Pyruvate  (cytosol)
   Genes: Streptococcus_downei_MFe28__.RAST.CDS.831 or Streptococcus_downei_MFe28__.RAST.CDS.831 or Streptococcus_downei_MFe28__.RAST.CDS.832 or Streptococcus_downei_MFe28__.RAST.CDS.833

12. Hydroxyacylglutathione Hydrolase (GLYOX), EC 3.1.2.6
   Water + (R)-S-lactoylglutathionate(1-) -> Reduced glutathione + proton + D-lactate  (cytosol)
   Genes: Streptococcus_downei_MFe28__.RAST.CDS.1859

13. Lactoylglutathione Lyase (LGTHL), EC 4.4.1.5
   Reduced glutathione + methylglyoxal -> (R)-S-lactoylglutathionate(1-)  (cytosol)
   Genes: Streptococcus_downei_MFe28__.RAST.CDS.2128

Genes: Streptococcus_downei_MFe28__.RAST.CDS.124, Streptococcus_downei_MFe28__.RAST.CDS.101, Streptococcus_downei_MFe28__.RAST.CDS.100, Streptococcus_downei_MFe28__.RAST.CDS.543, Streptococcus_downei_MFe28__.RAST.CDS.57, Streptococcus_downei_MFe28__.RAST.CDS.831, Streptococcus_downei_MFe28__.RAST.CDS.832, Streptococcus_downei_MFe28__.RAST.CDS.833, Streptococcus_downei_MFe28__.RAST.CDS.1859, Streptococcus_downei_MFe28__.RAST.CDS.2128, Streptococcus_downei_MFe28__.RAST.CDS.1254, Streptococcus_downei_MFe28__.RAST.CDS.1351, Streptococcus_downei_MFe28__.RAST.CDS.738, Streptococcus_downei_MFe28__.RAST.CDS.23, Streptococcus_downei_MFe28__.RAST.CDS.1964, Streptococcus_downei_MFe28__.RAST.CDS.1958, Streptococcus_downei_MFe28__.RAST.CDS.1347